Path2Models BMID000000141073: Bisphenol degradation
Organism: Mycobacterium gilvum (strain PYR-GCK)
5 reactions and 5 genes.
The model assigns no subsystems; reactions are grouped by the KEGG pathway of their KEGG reaction, so a group may be only a fragment of its pathway. Arrows are two-way because the pipeline did not curate directions.

1. (4-hydroxyphenyl)ethan-1-one,NADPH:oxygen oxidoreductase (ester-forming), EC 1.14.13.84
   H2O + 4-hydroxyphenyl acetate + NADP(+) <-> H(+) + 4'-hydroxyacetophenone + dioxygen + NADPH  (intracellular)
   Genes: Mflv_4506

2. R06883, EC 1.14.-.-
   H2O + 1,2-bis(4-hydroxyphenyl)propan-2-ol + NAD(+) <-> H(+) + NADH(2-) + bisphenol A + dioxygen  (intracellular)
   Genes: Mflv_0225 or Mflv_0288 or Mflv_1104 or Mflv_5016

3. R06888, EC 1.14.-.-
   H2O + 2,3-Bis(4-hydroxyphenyl)-1,2-propanediol + NAD(+) <-> H(+) + NADH(2-) + 2,2-bis(4-hydroxyphenyl)-1-propanol + dioxygen  (intracellular)
   Genes: Mflv_0225 or Mflv_0288 or Mflv_1104 or Mflv_5016

4. R09102, EC 1.14.-.-
   Bis(4-hydroxyphenyl)methane <-> Bis(4-hydroxyphenyl)methanol  (intracellular)
   Genes: Mflv_0225 or Mflv_0288 or Mflv_1104 or Mflv_5016

5. R09104, EC 1.14.-.-
   4,4'-Dihydroxybenzophenone <-> 4-Hydroxyphenyl-4-hydroxybenzoate  (intracellular)
   Genes: Mflv_0225 or Mflv_0288 or Mflv_1104 or Mflv_5016

Genes: Mflv_4506, Mflv_0225, Mflv_0288, Mflv_1104, Mflv_5016